Cardiolipin Biosynthesis CL(22:6(4Z,7Z,10Z,13Z,16Z,19Z)/18:2(9Z,12Z)/18:1(11Z)/16:1(9Z)) (SMP0030197, PW031075)

Organism: Homo sapiens
Category: Metabolic

Description
Cardiolipin (CL) is an important component of the inner mitochondrial membrane where it constitutes about 20% of the total lipid composition. It is essential for the optimal function of numerous enzymes that are involved in mitochondrial energy metabolism. (Wikipedia) Cardiolipin biosynthesis occurs mainly in the mitochondria, but there also exists an alternative synthesis route for CDP-diacylglycerol that takes place in the endoplasmic reticulum. This second route may supplement this pathway. All membrane-localized enzymes are coloured dark green in the image. First, dihydroxyacetone phosphate (or glycerone phosphate) from glycolysis is used by the cytosolic enzyme glycerol-3-phosphate dehydrogenase [NAD(+)] to synthesize sn-glycerol 3-phosphate. Second, the mitochondrial outer membrane enzyme glycerol-3-phosphate acyltransferase esterifies an acyl-group to the sn-1 position of sn-glycerol 3-phosphate to form 1-acyl-sn-glycerol 3-phosphate (lysophosphatidic acid or LPA). Third, the enzyme 1-acyl-sn-glycerol-3-phosphate acyltransferase converts LPA into phosphatidic acid (PA or 1,2-diacyl-sn-glycerol 3-phosphate) by esterifying an acyl-group to the sn-2 position of the glycerol backbone. PA is then transferred to the inner mitochondrial membrane to continue cardiolipin synthesis. Fourth, magnesium-dependent phosphatidate cytidylyltransferase catalyzes the conversion of PA into CDP-diacylglycerol. Fifth, CDP-diacylglycerol--glycerol-3-phosphate 3-phosphatidyltransferase synthesizes phosphatidylglycerophosphate (PGP). Sixth, phosphatidylglycerophosphatase and protein-tyrosine phosphatase dephosphorylates PGP to form phosphatidylglycerol (PG). Last, cardiolipin synthase catalyzes the synthesis of cardiolipin by transferring a phosphatidyl group from a second CDP-diacylglycerol to PG. It requires a divalent metal cation cofactor.

Proteins
Phosphatidate cytidylyltransferase 2 (CDS2, O95674); Cardiolipin synthase (CRLS1, Q9UJA2); CDP-diacylglycerol--glycerol-3-phosphate 3-phosphatidyltransferase, mitochondrial (PGS1, Q32NB8); Glycerol-3-phosphate acyltransferase 1, mitochondrial (GPAM, Q9HCL2); Glycerol-3-phosphate dehydrogenase [NAD(+)], cytoplasmic (GPD1, P21695); Phosphatidylglycerophosphatase and protein-tyrosine phosphatase 1 (PTPMT1, Q8WUK0); 1-acyl-sn-glycerol-3-phosphate acyltransferase epsilon (AGPAT5, Q9NUQ2)

Metabolites
CDP-DG(18:1(11Z)/16:1(9Z)); CDP-DG(22:6(4Z,7Z,10Z,13Z,16Z,19Z)/18:2(9Z,12Z)); CL(22:6(4Z,7Z,10Z,13Z,16Z,19Z)/18:2(9Z,12Z)/18:1(11Z)/16:1(9Z)); Coenzyme A; Cytidine monophosphate; Cytidine triphosphate; Dihydroxyacetone phosphate; Docosahexaenoyl-CoA; Glycerol 3-phosphate; Hydrogen Ion; LPA(22:6(4Z,7Z,10Z,13Z,16Z,19Z)/0:0); Linoleoyl-CoA; NAD; NADH; PA(22:6(4Z,7Z,10Z,13Z,16Z,19Z)/18:2(9Z,12Z)); PG(22:6(4Z,7Z,10Z,13Z,16Z,19Z)/18:2(9Z,12Z)); PGP(22:6(4Z,7Z,10Z,13Z,16Z,19Z)/18:2(9Z,12Z)); Phosphate; Pyrophosphate; Water

Steps
1. NADH + Dihydroxyacetone phosphate + Hydrogen Ion => NAD + Glycerol 3-phosphate; enzyme: Glycerol-3-phosphate dehydrogenase [NAD(+)], cytoplasmic (GPD1)
2. Docosahexaenoyl-CoA + Glycerol 3-phosphate => Coenzyme A + LPA(22:6(4Z,7Z,10Z,13Z,16Z,19Z)/0:0); enzyme: Glycerol-3-phosphate acyltransferase 1, mitochondrial (GPAM)
3. Linoleoyl-CoA + LPA(22:6(4Z,7Z,10Z,13Z,16Z,19Z)/0:0) => Coenzyme A + PA(22:6(4Z,7Z,10Z,13Z,16Z,19Z)/18:2(9Z,12Z)); enzyme: 1-acyl-sn-glycerol-3-phosphate acyltransferase epsilon (AGPAT5)
4. Cytidine triphosphate + PA(22:6(4Z,7Z,10Z,13Z,16Z,19Z)/18:2(9Z,12Z)) => CDP-DG(22:6(4Z,7Z,10Z,13Z,16Z,19Z)/18:2(9Z,12Z)) + Pyrophosphate; enzyme: Phosphatidate cytidylyltransferase 2 (CDS2); EC 2.7.7.41
5. CDP-DG(22:6(4Z,7Z,10Z,13Z,16Z,19Z)/18:2(9Z,12Z)) + Glycerol 3-phosphate => Cytidine monophosphate + PGP(22:6(4Z,7Z,10Z,13Z,16Z,19Z)/18:2(9Z,12Z)); enzyme: CDP-diacylglycerol--glycerol-3-phosphate 3-phosphatidyltransferase, mitochondrial (PGS1); EC 2.7.8.5
6. Water + PGP(22:6(4Z,7Z,10Z,13Z,16Z,19Z)/18:2(9Z,12Z)) => Phosphate + PG(22:6(4Z,7Z,10Z,13Z,16Z,19Z)/18:2(9Z,12Z)); enzyme: Phosphatidylglycerophosphatase and protein-tyrosine phosphatase 1 (PTPMT1)
7. CDP-DG(18:1(11Z)/16:1(9Z)) + PG(22:6(4Z,7Z,10Z,13Z,16Z,19Z)/18:2(9Z,12Z)) => Cytidine monophosphate + CL(22:6(4Z,7Z,10Z,13Z,16Z,19Z)/18:2(9Z,12Z)/18:1(11Z)/16:1(9Z)); enzyme: Cardiolipin synthase (CRLS1)

Linked pathways
Glycolysis via Dihydroxyacetone phosphate

References
PMID 16678169, PMID 21173190, PMID 22409430, PMID 18238778, PMID 16460752, PMID 24549054, PMID 7772607, PMID 14702039, PMID 17974005